# Cardiolipin Biosynthesis CL(20:4(5Z,8Z,11Z,14Z)/20:2(11Z,14Z)/20:3(11Z,14Z,17Z)/18:0) (SMP0247091)

Organism: Homo sapiens
Category: Metabolite Pathway / Metabolic

## Description
Cardiolipin (CL) is an important component of the inner mitochondrial membrane where it constitutes about 20% of the total lipid composition. It is essential for the optimal function of numerous enzymes that are involved in mitochondrial energy metabolism (Wikipedia). Cardiolipin biosynthesis occurs mainly in the mitochondria, but there also exists an alternative synthesis route for CDP-diacylglycerol that takes place in the endoplasmic reticulum. This second route may supplement this pathway. All membrane-localized enzymes are coloured dark green in the image. First, dihydroxyacetone phosphate (or glycerone phosphate) from glycolysis is used by the cytosolic enzyme glycerol-3-phosphate dehydrogenase [NAD(+)] to synthesize sn-glycerol 3-phosphate. Second, the mitochondrial outer membrane enzyme glycerol-3-phosphate acyltransferase esterifies an acyl-group to the sn-1 position of sn-glycerol 3-phosphate to form 1-acyl-sn-glycerol 3-phosphate (lysophosphatidic acid or LPA). Third, the enzyme 1-acyl-sn-glycerol-3-phosphate acyltransferase converts LPA into phosphatidic acid (PA or 1,2-diacyl-sn-glycerol 3-phosphate) by esterifying an acyl-group to the sn-2 position of the glycerol backbone. PA is then transferred to the inner mitochondrial membrane to continue cardiolipin synthesis. Fourth, magnesium-dependent phosphatidate cytidylyltransferase catalyzes the conversion of PA into CDP-diacylglycerol. Fifth, CDP-diacylglycerol--glycerol-3-phosphate 3-phosphatidyltransferase synthesizes phosphatidylglycerophosphate (PGP). Sixth, phosphatidylglycerophosphatase and protein-tyrosine phosphatase dephosphorylates PGP to form phosphatidylglycerol (PG). Last, cardiolipin synthase catalyzes the synthesis of cardiolipin by transferring a phosphatidyl group from a second CDP-diacylglycerol to PG. It requires a divalent metal cation cofactor.

## Reactions among these elements
1. Dihydroxyacetone phosphate + NADH => Glycerol 3-phosphate + NAD; catalysed by Glycerol-3-phosphate dehydrogenase [NAD(+)], cytoplasmic (GPD1)
2. Arachidonyl-CoA + Glycerol 3-phosphate => Coenzyme A + LysoPA(20:4(5Z,8Z,11Z,14Z)/0:0); catalysed by Glycerol-3-phosphate acyltransferase (GPAM)
3. LysoPA(20:4(5Z,8Z,11Z,14Z)/0:0) + Eicosadienoyl-CoA => PA(20:4(5Z,8Z,11Z,14Z)/20:2(11Z,14Z)) + Coenzyme A; catalysed by 1-Acyl-sn-glycerol-3-phosphate acyltransferase epsilon (AGPAT5)
4. Cytidine triphosphate + PA(20:4(5Z,8Z,11Z,14Z)/20:2(11Z,14Z)) => Pyrophosphate + CDP-DG(20:4(5Z,8Z,11Z,14Z)/20:2(11Z,14Z)); catalysed by Phosphatidate cytidylyltransferase 2 (CDS2)
5. CDP-DG(20:4(5Z,8Z,11Z,14Z)/20:2(11Z,14Z)) + Glycerol 3-phosphate => PGP(20:4(5Z,8Z,11Z,14Z)/20:2(11Z,14Z)) + Cytidine monophosphate; catalysed by CDP-diacylglycerol--glycerol-3-phosphate 3-phosphatidyltransferase, mitochondrial (PGS1)

## Proteins
Glycerol-3-phosphate dehydrogenase [NAD(+)], cytoplasmic (GPD1, P21695); 1-Acyl-sn-glycerol-3-phosphate acyltransferase epsilon (AGPAT5, Q9NUQ2); Phosphatidate cytidylyltransferase 2 (CDS2, O95674); CDP-diacylglycerol--glycerol-3-phosphate 3-phosphatidyltransferase, mitochondrial (PGS1, Q32NB8); Phosphatidylglycerophosphatase and protein-tyrosine phosphatase 1 (PTPMT1, Q8WUK0); Cardiolipin synthase (CRLS1, Q9UJA2); Glycerol-3-phosphate acyltransferase

## Genes in the diagram
GPAM

## Metabolites
Arachidonyl-CoA; CDP-DG(20:4(5Z,8Z,11Z,14Z)/20:2(11Z,14Z)); Coenzyme A; Cytidine monophosphate; Cytidine triphosphate; Dihydroxyacetone phosphate; Eicosadienoyl-CoA; Glycerol 3-phosphate; Hydrogen Ion; LysoPA(20:4(5Z,8Z,11Z,14Z)/0:0); NAD; NADH; PA(20:4(5Z,8Z,11Z,14Z)/20:2(11Z,14Z)); PG(16:0/16:0); PGP(20:4(5Z,8Z,11Z,14Z)/20:2(11Z,14Z)); Phosphate; Pyrophosphate; Water

## References
PMID 16678169, PMID 21173190, PMID 22409430, PMID 16460752, PMID 24549054, PMID 7772607, PMID 14702039, PMID 17974005